Path2Models BMID000000140444: Cyanoamino acid metabolism
Organism: Haloterrigena turkmenica (strain ATCC 51198 / DSM 5511 / NCIMB 13204 / VKM B-1734)
9 reactions and 18 genes.
The model assigns no subsystems; reactions are grouped by the KEGG pathway of their KEGG reaction, so a group may be only a fragment of its pathway. Arrows are two-way because the pipeline did not curate directions.

1. 5,10-Methylenetetrahydrofolate:glycine hydroxymethyltransferase, EC 2.1.2.1
   (6R)-5,10-methylenetetrahydrofolate + H2O + glycine <=> L-serine + (6S)-5,6,7,8-tetrahydrofolate  (intracellular)
   Genes: glyA [Htur_1701] or glyA [Htur_4145] or glyA [Htur_4749] or gcvT [Htur_2054] or ygfZ [Htur_3469] or gcvT [Htur_4141] or MetaCyc_GH7B_4814_MONOMER or MetaCyc_GH7B_4210_MONOMER or MetaCyc_GH7B_1732_MONOMER

2. RXN-5341.c, EC 3.2.1.21
   H2O + linamarin <=> beta-D-glucose + 2-hydroxy-2-methylpropanenitrile  (intracellular)
   Genes: HTUR_RS10620 [Htur_2157] or HTUR_RS11830 [Htur_2399]

3. RXN-9674.c, EC 3.2.1.21
   beta-D-glucose + (2R)-2-hydroxy-2-methylbutanenitrile <=> lotaustralin + H2O  (intracellular)
   Genes: HTUR_RS10620 [Htur_2157] or HTUR_RS11830 [Htur_2399]

4. RXN-9588.c, EC 3.2.1.-, 3.2.1.21
   H2O + dhurrin <=> beta-D-glucose + (S)-4-hydroxymandelonitrile  (intracellular)
   Genes: HTUR_RS10620 [Htur_2157] or HTUR_RS11830 [Htur_2399]

5. amygdalin beta-glucosidase, EC 3.2.1.117, 3.2.1.21
   H2O + (R)-amygdalin <=> (R)-prunasin + D-glucopyranose  (intracellular)
   Genes: HTUR_RS10620 [Htur_2157] or HTUR_RS11830 [Htur_2399]

6. (R)-Prunasin beta-D-glucohydrolase, EC 3.2.1.118, 3.2.1.21
   H2O + (R)-prunasin <=> mandelonitrile + D-glucopyranose  (intracellular)
   Genes: HTUR_RS10620 [Htur_2157] or HTUR_RS11830 [Htur_2399]

7. Formamide amidohydrolase, EC 3.5.1.49
   formamide + H2O <=> NH4(+) + formate  (intracellular)
   Genes: MetaCyc_GH7B_670_MONOMER or MetaCyc_GH7B_3775_MONOMER

8. L-Asparagine amidohydrolase, EC 3.5.1.1, 3.5.1.38, 3.5.5.4
   NH4(+) + L-aspartate(1-) <=> L-asparagine zwitterion + H2O  (intracellular)
   Genes: HTUR_RS00140 [Htur_0029] or asnB [Htur_0254] or HTUR_RS08615 [Htur_1754] or HTUR_RS22385 [Htur_4601] or MetaCyc_GH7B_29_MONOMER

9. L-aspartate:ammonia ligase (AMP-forming), EC 6.3.1.1, 6.3.5.4
   H(+) + diphosphate(3-) + AMP + L-asparagine zwitterion <=> NH4(+) + ATP + L-aspartate(1-)  (intracellular)
   Genes: HTUR_RS00140 [Htur_0029] or asnB [Htur_0254] or HTUR_RS08615 [Htur_1754] or HTUR_RS22385 [Htur_4601] or MetaCyc_GH7B_4666_MONOMER or MetaCyc_GH7B_254_MONOMER or MetaCyc_GH7B_1785_MONOMER